A KEGG organism pathway
Organism: Actinobacillus suis H91-0380 (Prokaryotes > Bacteria > other Gammaproteobacteria > Actinobacillus)
Projected from a reference pathway through KEGG orthologs, so not all of it need apply to this organism.

[Reactions]
- Chloroacetaldehyde => Chloroacetic acid. Chloroacetaldehyde + NAD+ + H2O <=> Chloroacetic acid + NADH + H+ (R05286, EC 1.2.1.3). Catalysed by aldehyde dehydrogenase (NAD+): ASU2_07695, ASU2_11155.
- trans-3-Chloro-2-propene-1-ol => trans-3-Chloroallyl aldehyde. trans-3-Chloro-2-propene-1-ol + NAD+ <=> trans-3-Chloroallyl aldehyde + NADH + H+ (R05233, EC 1.1.1.1). Catalysed by S-(hydroxymethyl)glutathione dehydrogenase / alcohol dehydrogenase: ASU2_10855; acetaldehyde dehydrogenase / alcohol dehydrogenase: ASU2_01515; alcohol dehydrogenase, propanol-preferring: ASU2_07405.
- trans-3-Chloroallyl aldehyde => trans-3-Chloroacrylic acid. trans-3-Chloroallyl aldehyde + H2O <=> trans-3-Chloroacrylic acid + 2 H+ (R05237, EC 1.2.1.3). Catalysed by aldehyde dehydrogenase (NAD+): ASU2_07695, ASU2_11155.
- cis-3-Chloro-2-propene-1-ol => cis-3-Chloroallyl aldehyde. cis-3-Chloro-2-propene-1-ol + NAD+ <=> cis-3-Chloroallyl aldehyde + NADH + H+ (R05234, EC 1.1.1.1). Catalysed by S-(hydroxymethyl)glutathione dehydrogenase / alcohol dehydrogenase: ASU2_10855; acetaldehyde dehydrogenase / alcohol dehydrogenase: ASU2_01515; alcohol dehydrogenase, propanol-preferring: ASU2_07405.
- cis-3-Chloroallyl aldehyde => cis-3-Chloroacrylic acid. cis-3-Chloroallyl aldehyde + H2O <=> cis-3-Chloroacrylic acid + 2 H+ (R05238, EC 1.2.1.3). Catalysed by aldehyde dehydrogenase (NAD+): ASU2_07695, ASU2_11155.

Name of this pathway: Chloroalkane and chloroalkene degradation - Actinobacillus suis H91-0380
KEGG pathway asi00625
Class: Metabolism > Xenobiotics biodegradation and metabolism
